Lactobacillus delbrueckii subsp. bulgaricus CNCM I-1519 (Tjmoutinho/Lactobacillus): genome-scale metabolic model of Lactobacillus delbrueckii subsp. bulgaricus
File 1042400.3.xml in the GitHub repository Tjmoutinho/Lactobacillus.

The model has 924 reactions, 1016 metabolites and 441 genes. Metabolites by compartment: cytosol 926, extracellular 90.
The model file names no subsystems; reactions are grouped by the subsystem or pathway that their identifiers have in BiGG, VMH, KEGG or MetaCyc, so a group may be only a fragment of its pathway.

Subsystems (reactions, genes):
- Reactions with no subsystem: 261, 178
- Transport: 91, 69
- Exchange and demand reactions: 91, 0
- Purine metabolism: 47, 33
- Pyrimidine metabolism: 40, 38
- Fatty acid biosynthesis: 18, 4
- Glycolysis / Gluconeogenesis: 17, 22
- Glycine, serine and threonine metabolism: 17, 21
- Porphyrin and chlorophyll metabolism: 16, 2
- Cysteine and methionine metabolism: 15, 15
- Amino sugar and nucleotide sugar metabolism: 12, 10
- One carbon pool by folate: 11, 7
- Pantothenate and CoA biosynthesis: 10, 5
- Nicotinate and nicotinamide metabolism: 10, 8
- Pentose phosphate pathway: 10, 10
- Glycerophospholipid metabolism: 9, 11
- Terpenoid backbone biosynthesis: 9, 8
- Alanine, aspartate and glutamate metabolism: 8, 8
- Peptidoglycan biosynthesis: 7, 5
- Lysine biosynthesis: 7, 4
- Vitamin B6 metabolism: 7, 6
- Fructose and mannose metabolism: 7, 6
- Naphthalene degradation: 7, 5
- Folate biosynthesis: 6, 4
- Propanoate metabolism: 6, 6
- Galactose metabolism: 6, 8
- Primary bile acid biosynthesis: 6, 3
- Fatty acid elongation: 6, 1
- Anthocyanin biosynthesis: 6, 1
- Histidine metabolism: 6, 7
- Pyruvate metabolism: 6, 11
- Ubiquinone and other terpenoid-quinone biosynthesis: 6, 0
- Tryptophan metabolism: 5, 2
- Arginine and proline metabolism: 5, 4
- Pentose and glucuronate interconversions: 5, 5
- Streptomycin biosynthesis: 4, 6
- Atrazine degradation: 4, 3
- Retinol metabolism: 4, 5
- Glyoxylate and dicarboxylate metabolism: 4, 3
- Valine, leucine and isoleucine degradation: 4, 2
- Thiamine metabolism: 4, 7
- Sphingolipid metabolism: 3, 2
- Starch and sucrose metabolism: 3, 5
- Geraniol degradation: 3, 1
- Chloroalkane and chloroalkene degradation: 3, 5
- Drug metabolism - cytochrome P450: 3, 4
- Glutathione metabolism: 3, 3
- Tyrosine metabolism: 3, 5
- D-Glutamine and D-glutamate metabolism: 3, 3
- Limonene and pinene degradation: 2, 1
- Methane metabolism: 2, 5
- beta-Alanine metabolism: 2, 2
- Phenylalanine, tyrosine and tryptophan biosynthesis: 2, 2
- Ascorbate and aldarate metabolism: 2, 2
- Taurine and hypotaurine metabolism: 2, 2
- Phenylalanine metabolism: 2, 5
- Fatty Acid Degradation: 2, 5
- Steroid biosynthesis: 2, 1
- Riboflavin metabolism: 2, 1
- Carbon fixation in photosynthetic organisms: 2, 2
- Ether lipid metabolism: 2, 1
- Polycyclic aromatic hydrocarbon degradation: 2, 1
- D-Alanine metabolism: 2, 2
- Carotenoid biosynthesis: 2, 3
- Glycerolipid metabolism: 2, 7
- Glycosphingolipid biosynthesis - ganglio series: 2, 2
- Zeatin biosynthesis: 2, 1
- Drug metabolism - other enzymes: 2, 2
- Benzoate degradation: 2, 1
- glycine betaine biosynthesis IV (from glycine): 2, 0
- S-adenosyl-L-methionine cycle I: 1, 2
- homospermidine biosynthesis: 1, 1
- (aminomethyl)phosphonate degradation: 1, 1
- Tropane, piperidine and pyridine alkaloid biosynthesis: 1, 1
- Phosphonate and phosphinate metabolism: 1, 1
- pyruvate fermentation to opines: 1, 1
- poly(ribitol phosphate) wall teichoic acid biosynthesis I (B. subtilis): 1, 1
- fructan biosynthesis: 1, 1
- glycerol degradation I: 1, 2
- citrate lyase activation: 1, 1
- Clavulanic acid biosynthesis: 1, 1
- Synthesis and degradation of ketone bodies: 1, 1
- succinoglycan biosynthesis: 1, 2
- Lysine degradation: 1, 0
- Flavone and flavonol biosynthesis: 1, 1
- Butanoate metabolism: 1, 1
- rubber biosynthesis: 1, 1
- Nitrogen metabolism: 1, 1
- sophoraflavanone G biosynthesis: 1, 1
- heterolactic fermentation: 1, 1
- ATP biosynthesis: 1, 5
- Citrate cycle (TCA cycle): 1, 1
- Lipopolysaccharide biosynthesis: 1, 1
- superpathway of methylglyoxal degradation: 1, 3
- lactose degradation II: 1, 1
- Cyanoamino acid metabolism: 1, 1
- Metabolism of xenobiotics by cytochrome P450: 1, 4
- L-methionine salvage from L-homocysteine: 1, 2
- L-lysine biosynthesis V: 1, 1
- C5-Branched dibasic acid metabolism: 1, 1
- sedoheptulose bisphosphate bypass: 1, 4
- pentose phosphate pathway (oxidative branch) I: 1, 1
- 2'-deoxymugineic acid phytosiderophore biosynthesis: 1, 1
- superpathway of chorismate metabolism: 1, 0
- trehalose biosynthesis I: 1, 0
- L-leucine degradation I: 1, 0
- enterobacterial common antigen biosynthesis: 1, 0
- L-isoleucine degradation I: 1, 0

Biomass reaction GramPositiveBiomass auto biomass: 41.2914 ATP + 0.00793966 NAD + 0.00793966 NADP + 0.00793966 CoA + 0.00793966 FAD + 0.00793966 Pyridoxal phosphate + 0.00793966 S-Adenosyl-L-methionine + 0.261005 L-Glutamate + 0.00793966 Heme + 0.00793966 Mn2+ + 0.409331 Glycine + 0.00793966 Zn2+ + 0.267561 L-Alanine + 0.0424026 GTP + 0.323695 L-Lysine + 0.148326 L-Aspartate + 0.00793966 GSH + 0.00793966 Sulfate + 0.193398 L-Arginine + 0.0261242 CTP + 0.261005 L-Glutamine + 0.216753 L-Serine + 0.00793966 TPP + 0.00793966 Cu2+ + 0.113498 L-Methionine + 0.0282247 UTP + 0.00793966 Ca2+ + 0.0544956 L-Tryptophan + 0.176189 L-Phenylalanine + 41.257 H+ + 0.11104 L-Tyrosine + 0.056954 L-Cysteine + 0.00793966 Tetrahydrofolate + 0.00793966 Cl- + 0.34746 L-Leucine + 0.0134636 dATP + 0.00793966 Putrescine + 0.0819482 L-Histidine + 0.161028 L-Proline + 0.148326 L-Asparagine + 0.00793966 Co2+ + 0.307716 L-Valine + 0.186842 L-Threonine + 0.00793966 Calomide + 0.00793966 10-Formyltetrahydrofolate + 0.00793966 K+ + 0.00793966 Riboflavin + 0.0134098 dGTP + 0.00793966 Mg + 0.00793966 Spermidine + 0.270429 L-Isoleucine + 0.00793966 5-Methyltetrahydrofolate + 0.0134098 dCTP + 0.0134636 TTP + 0.00793966 Siroheme + 0.00180606 Bactoprenyl diphosphate + 0.00793966 Fe2+ + 0.00793966 fe3 + 0.00180606 tcam + 0.00793966 ACP + 0.00793966 2-Demethylmenaquinone 8 + 0.00793966 Menaquinone 8 + 0.00858713 phosphatidylethanolamine dioctadecanoyl + 0.00858713 Phosphatidylglycerol dioctadecanoyl + 0.00793966 Ubiquinone-8 + 0.00180606 Peptidoglycan polymer (n subunits) + 0.00180606 glycerol teichoic acid (n=45), linked, unsubstituted + 0.00180606 glycerol teichoic acid (n=45), linked, D-ala substituted + 0.00180606 glycerol teichoic acid (n=45), linked, glucose substituted + 0.00858713 Diisoheptadecanoylphosphatidylethanolamine + 0.00858713 Dianteisoheptadecanoylphosphatidylethanolamine + 0.00858713 Diisoheptadecanoylphosphatidylglycerol + 0.00858713 Dianteisoheptadecanoylphosphatidylglycerol + 0.00180606 Stearoyllipoteichoic acid (n=24), linked, unsubstituted + 0.00180606 Isoheptadecanoyllipoteichoic acid (n=24), linked, unsubstituted + 0.00180606 Anteisoheptadecanoyllipoteichoic acid (n=24), linked, unsubstituted + 0.00180606 Stearoyllipoteichoic acid (n=24), linked, glucose substituted + 0.00180606 Isoheptadecanoyllipoteichoic acid (n=24), linked, glucose substituted + 0.00180606 Anteisoheptadecanoyllipoteichoic acid (n=24), linked, glucose substituted + 0.00180606 Stearoyllipoteichoic acid (n=24), linked, N-acetyl-D-glucosamine + 0.00180606 Isoheptadecanoyllipoteichoic acid (n=24), linked, N-acetyl-D-glucosamine + 0.00180606 Anteisoheptadecanoyllipoteichoic acid (n=24), linked, N-acetyl-D-glucosamine + 0.00180606 Stearoyllipoteichoic acid (n=24), linked, D-alanine substituted + 0.00180606 Isoheptadecanoyllipoteichoic acid (n=24), linked, D-alanine substituted + 0.00180606 Anteisoheptadecanoyllipoteichoic acid (n=24), linked, D-alanine substituted + 0.00858713 Stearoylcardiolipin (B. subtilis) + 0.00858713 Isoheptadecanoylcardiolipin (B. subtilis) + 0.00858713 Anteisoheptadecanoylcardiolipin (B. subtilis) + Protein biosynthesis + DNA replication + RNA transcription => 45.354 H2O + 41.257 ADP + 41.2491 Phosphate + 0.184893 PPi + 0.00793966 Dimethylbenzimidazole + 0.00793966 Cobinamide + Biomass + 0.00793966 apo-ACP + 0.00722423 Peptidoglycan polymer (n-1 subunits)